One subsystem of Path2Models BMID000000140852, a genome-scale metabolic model of Methanocaldococcus vulcanius (strain ATCC 700851 / DSM 12094 / M7): 24 reactions and 22 genes.
The model assigns no subsystems; reactions are grouped by the KEGG pathway of their KEGG reaction, so a group may be only a fragment of its pathway. Arrows are two-way because the pipeline did not curate directions.

1. R03898, EC 4.2.1.35
   H2O + citraconate(2-) <=> D-erythro-3-methylmalate(2-)  (intracellular)
   Genes: leuC or leuD

2. (2R,3S)-3-methylmalate:NAD+ oxidoreductase, EC 1.1.1.85, 1.1.1.n5
   NADH(2-) + CO(2) + 2-oxobutanoate <=> D-erythro-3-methylmalate(2-) + NAD(+)  (intracellular)
   Genes: leuB

3. 3-Isopropylmalate:NAD+ oxidoreductase, EC 1.1.1.85
   H(+) + NADH(2-) + (2S)-2-isopropyl-3-oxosuccinate(2-) <=> NAD(+) + (2R,3S)-3-isopropylmalate(2-)  (intracellular)
   Genes: leuB or MetaCyc_GHFP_763_MONOMER

4. 3-Isopropylmalate hydro-lyase, EC 4.2.1.33
   (2R,3S)-3-isopropylmalate(2-) <=> 2-isopropylmaleate(2-) + H2O  (intracellular)
   Genes: leuC or leuD or MetaCyc_GHFP_688_MONOMER or MetaCyc_GHFP_875_MONOMER or MetaCyc_GHFP_1197_MONOMER

5. 2-Isopropylmalate hydro-lyase, EC 4.2.1.33
   (2S)-2-isopropylmalate(2-) <=> 2-isopropylmaleate(2-) + H2O  (intracellular)
   Genes: leuC or leuD or MetaCyc_GHFP_688_MONOMER or MetaCyc_GHFP_875_MONOMER or MetaCyc_GHFP_1197_MONOMER

6. L-leucine:NAD+ oxidoreductase (deaminating), EC 1.4.1.9
   H(+) + NADH(2-) + NH4(+) + 4-methyl-2-oxopentanoate <=> L-leucine zwitterion + H2O + NAD(+)  (intracellular)
   Genes: ilvE

7. L-Leucine:2-oxoglutarate aminotransferase, EC 2.6.1.42, 2.6.1.6, 2.6.1.67
   4-methyl-2-oxopentanoate + L-glutamate <=> L-leucine zwitterion + 2-oxoglutarate  (intracellular)
   Genes: ilvE or MetaCyc_GHFP_613_MONOMER

8. L-Valine:2-oxoglutarate aminotransferase, EC 2.6.1.42, 2.6.1.6
   3-methyl-2-oxobutanoate + L-glutamate <=> L-valine zwitterion + 2-oxoglutarate  (intracellular)
   Genes: ilvE or MetaCyc_GHFP_613_MONOMER

9. L-Isoleucine:2-oxoglutarate aminotransferase, EC 2.6.1.42, 2.6.1.67
   2-oxoglutarate + L-isoleucine zwitterion <=> (S)-3-methyl-2-oxovalerate + L-glutamate  (intracellular)
   Genes: ilvE or MetaCyc_GHFP_613_MONOMER

10. (R)-2,3-Dihydroxy-3-methylpentanoate hydro-lyase, EC 4.2.1.9
   H2O + (S)-3-methyl-2-oxovalerate <=> (2R,3R)-2,3-dihydroxy-3-methylpentanoate  (intracellular)
   Genes: ilvD or MetaCyc_GHFP_1124_MONOMER

11. (R)-2,3-Dihydroxy-3-methylpentanoate:NADP+ oxidoreductase (isomerizing), EC 1.1.1.86
   H(+) + (R)-3-hydroxy-3-methyl-2-oxopentanoate + NADPH <=> (2R,3R)-2,3-dihydroxy-3-methylpentanoate + NADP(+)  (intracellular)
   Genes: ilvC

12. (R)-2,3-Dihydroxy-3-methylbutanoate:NADP+ oxidoreductase (isomerizing), EC 1.1.1.86
   H(+) + 3-hydroxy-3-methyl-2-oxobutanoate + NADPH <=> NADP(+) + 2,3-dihydroxy-3-methylbutanoate  (intracellular)
   Genes: ilvC

13. 2,3-Dihydroxy-3-methylbutanoate hydro-lyase, EC 4.2.1.9
   2,3-dihydroxy-3-methylbutanoate <=> H2O + 3-methyl-2-oxobutanoate  (intracellular)
   Genes: ilvD or MetaCyc_GHFP_1124_MONOMER

14. acetyl-CoA:3-methyl-2-oxobutanoate C-acetyltransferase (thioester-hydrolysing, carboxymethyl-forming), EC 2.3.3.13, 4.1.3.12
   H2O + acetyl-CoA(4-) + 3-methyl-2-oxobutanoate <=> H(+) + CoA + (2S)-2-isopropylmalate(2-)  (intracellular)
   Genes: METVU_RS04715 or MetaCyc_GHFP_977_MONOMER

15. L-Valine:pyruvate aminotransferase, EC 2.6.1.66
   3-methyl-2-oxobutanoate + L-alanine zwitterion <=> L-valine zwitterion + pyruvate  (intracellular)
   Genes: ilvE

16. R07399, EC 2.3.1.182
   H2O + acetyl-CoA(4-) + pyruvate <=> H(+) + CoA + D-citramalate(2-)  (intracellular)
   Genes: METVU_RS02590 or MetaCyc_GHFP_532_MONOMER

17. (R)-2-Methylmalate hydro-lyase, EC 4.2.1.35
   H2O + citraconate(2-) <=> D-citramalate(2-)  (intracellular)
   Genes: leuC or leuD or MetaCyc_GHFP_943_MONOMER

18. pyruvate:2-oxobutanoate acetaldehydetransferase (decarboxylating), EC 2.2.1.6, 4.1.3.18
   H(+) + 2-oxobutanoate + pyruvate <=> (S)-2-hydroxy-2-ethyl-3-oxobutanoate + CO(2)  (intracellular)
   Genes: METVU_RS04510 or METVU_RS06835 or ilvN or MetaCyc_GHFP_1412_MONOMER or MetaCyc_GHFP_1687_MONOMER

19. (S)-2-Aceto-2-hydroxybutanoate:NADP+ oxidoreductase (isomerizing), EC 1.1.1.86, 5.4.99.3
   (S)-2-hydroxy-2-ethyl-3-oxobutanoate <=> (R)-3-hydroxy-3-methyl-2-oxopentanoate  (intracellular)
   Genes: ilvC

20. pyruvate:pyruvate acetaldehydetransferase (decarboxylating), EC 2.2.1.6, 4.1.3.18
   H(+) + 2 pyruvate <=> CO(2) + 2-acetyllactate  (intracellular)
   Genes: METVU_RS04510 or METVU_RS06835 or ilvN or MetaCyc_GHFP_1412_MONOMER or MetaCyc_GHFP_1687_MONOMER

21. 2-Acetolactate methylmutase, EC 1.1.1.86, 5.4.99.3
   3-hydroxy-3-methyl-2-oxobutanoate <=> 2-acetyllactate  (intracellular)
   Genes: ilvC

22. R01652, EC 1.1.1.85
   H(+) + (2S)-2-isopropyl-3-oxosuccinate(2-) <=> CO(2) + 4-methyl-2-oxopentanoate  (intracellular)
   Genes: leuB

23. L-Valine:NAD+ oxidoreductase(deaminating), EC 1.4.1.23, 1.4.1.9
   H(+) + NADH(2-) + NH4(+) + 3-methyl-2-oxobutanoate <=> L-valine zwitterion + H2O + NAD(+)  (intracellular)
   Genes: ilvE

24. L-Isoleucine:NAD+ oxidoreductase(deaminating), EC 1.4.1.9
   H2O + L-isoleucine zwitterion + NAD(+) <=> H(+) + NADH(2-) + NH4(+) + (S)-3-methyl-2-oxovalerate  (intracellular)
   Genes: ilvE

Genes: ilvE, MetaCyc_GHFP_613_MONOMER, METVU_RS02590, MetaCyc_GHFP_532_MONOMER, leuC, leuD, leuB, ilvC, MetaCyc_GHFP_688_MONOMER, MetaCyc_GHFP_875_MONOMER, MetaCyc_GHFP_1197_MONOMER, MetaCyc_GHFP_763_MONOMER, METVU_RS04715, MetaCyc_GHFP_977_MONOMER, ilvD, MetaCyc_GHFP_1124_MONOMER, METVU_RS04510, METVU_RS06835, ilvN, MetaCyc_GHFP_1412_MONOMER, MetaCyc_GHFP_1687_MONOMER, MetaCyc_GHFP_943_MONOMER

Subsystem: Valine, leucine and isoleucine biosynthesis